Cell wall biosynthesis in Helicobacter pylori 35A
Subsystem of AGORA2 Helicobacter pylori 35A, a genome-scale metabolic model of Helicobacter pylori 35A, version 2.01. It holds 35 reactions and 26 genes.
Reactions are grouped by the subsystem they have in other AGORA2 strains.

reaction | equation | compartment | EC | gene rule | PMID
CDPEAS: R07384 | CMP + 2 H+ + Plasmenylethanolamine ⇌ 1-Alkenyl-2-acylglycerol + CDP-ethanolamine(1-) | cytoplasm | - | WP_000967136.1 or HMPREF4655_RS05370 | -
ETHAAL: Ethanolamine ammonia-lyase | Ethanolamine → Acetaldehyde + Ammonium | cytoplasm | 4.3.1.7 | HMPREF4655_RS06335 or WP_000893922.1 | -
G1PACT: glucosamine-1-phosphate N-acetyltransferase | Acetyl-CoA + D-Glucosamine 1-phosphate → N-Acetyl-D-glucosamine 1-phosphate + CoA + H+ | cytoplasm | 2.3.1.157 | 585535.5.931_5_4.peg | -
GLNSP1: glutamine synthetase (uaaAgld) | ATP + Ammonium + Undecaprenyl-diphospho-N-acetylmuramoyl-(N-acetylglucosamine)-L-alanyl-D-glutamyl-L-lysyl-D-alanyl-D-alanine → ADP + H+ + phosphate + Undecaprenyl-diphospho-N-acetylmuramoyl-(N-acetylglucosamine)-L-alanyl-D-glutaminyl-L-lysyl-D-alanyl-D-alanine | cytoplasm | 6.3.1.2 | HMPREF4655_RS05280 | -
HDG3PACT: Hexadecanoyl(palmitoyl)-glycerol-3-phosphate O-acyltransferase | Glycerol 3-phosphate + fa6coa,Iso-C16:0 CoA Isohexadecanoyl-CoA ⇌ 1-hexadecanoyl-sn-glycerol 3-phosphate + CoA | cytoplasm | - | WP_041201244.1 or (HMPREF4655_RS02110 and HMPREF4655_RS00500) | -
PGAMT: phosphoglucosamine mutase | D-Glucosamine 1-phosphate ⇌ D-Glucosamine 6-phosphate | cytoplasm | 5.4.2.10 | 585535.5.1492_3.peg or 585535.5.304_3.peg | -
SGAT: Stearoyl-glycerol-3-phosphate O-acyltransferase | Glycerol 3-phosphate + Stearoyl-CoA (n-C18:0CoA) → 1-octadecanoyl-sn-glycerol 3-phosphate + CoA | cytoplasm | - | WP_041201244.1 or (HMPREF4655_RS02110 and HMPREF4655_RS00500) | -
TDG3PACT: Tetradecanoyl-CoA(myristoyl)-glycerol-3-phosphate O-acyltransferase | Glycerol 3-phosphate + Tetradecanoyl-CoA (n-C14:0CoA) ⇌ 1-tetradecanoyl-sn-glycerol 3-phosphate + CoA | cytoplasm | - | WP_041201244.1 or (HMPREF4655_RS00500 and HMPREF4655_RS02110) | -
TDPDRE: DTDP-4-Dehydrorhamnose 3, 5-Epimerase | dTDP-4-dehydro-6-deoxy-alpha-D-glucose(2-) → dTDP-4-dehydro-6-deoxy-L-mannose(2-) | cytoplasm | 5.1.3.13 | - | -
TECA5S140: myristoyl-lipoteichoic acid synthesis (n=24), linked, N-acetylglucosamine substituted | Myristoyllipoteichoic acid (n=24), linked, unsubstituted + 24 UDP-N-acetyl-alpha-D-glucosamine(2-) ⇌ 24 H+ + Myristoyllipoteichoic acid (n=24), linked, N-acetyl-D-glucosamine + 24 UDP | cytoplasm | 2.7.8.- | HMPREF4655_RS00955 | -
TECA5S160: palmitoyl-lipoteichoic acid synthesis (n=24), linked, N-acetylglucosamine substituted | Palmitoyllipoteichoic acid (n=24), linked, unsubstituted + 24 UDP-N-acetyl-alpha-D-glucosamine(2-) ⇌ 24 H+ + Palmitoyllipoteichoic acid (n=24), linked, N-acetyl-D-glucosamine + 24 UDP | cytoplasm | 2.7.8.- | HMPREF4655_RS00955 | -
TECA5S180: stearoyl-lipoteichoic acid synthesis (n=24), linked, N-acetylglucosamine substituted | Stearoyllipoteichoic acid (n=24), linked, unsubstituted + 24 UDP-N-acetyl-alpha-D-glucosamine(2-) ⇌ 24 H+ + Stearoyllipoteichoic acid (n=24), linked, N-acetyl-D-glucosamine + 24 UDP | cytoplasm | 2.7.8.- | HMPREF4655_RS00955 | -
TECA5SAI15: anteisopentadecanoyl-lipoteichoic acid synthesis (n=24), linked, N-acetylglucosamine substituted | Anteisopentadecanoyllipoteichoic acid (n=24), linked, unsubstituted + 24 UDP-N-acetyl-alpha-D-glucosamine(2-) ⇌ Anteisopentadecanoyllipoteichoic acid (n=24), linked, N-acetyl-D-glucosamine + 24 H+ + 24 UDP | cytoplasm | 2.7.8.- | HMPREF4655_RS00955 | -
TECA5SAI17: anteisoheptadecanoyl-lipoteichoic acid synthesis (n=24), linked, N-acetylglucosamine substituted | Anteisoheptadecanoyllipoteichoic acid (n=24), linked, unsubstituted + 24 UDP-N-acetyl-alpha-D-glucosamine(2-) ⇌ Anteisoheptadecanoyllipoteichoic acid (n=24), linked, N-acetyl-D-glucosamine + 24 H+ + 24 UDP | cytoplasm | 2.7.8.- | HMPREF4655_RS00955 | -
TECA5SI14: isotetradecanoyl-lipoteichoic acid synthesis (n=24), linked, N-acetylglucosamine substituted | Isotetradecanoyllipoteichoic acid (n=24), linked, unsubstituted + 24 UDP-N-acetyl-alpha-D-glucosamine(2-) ⇌ 24 H+ + Isotetradecanoyllipoteichoic acid (n=24), linked, N-acetyl-D-glucosamine + 24 UDP | cytoplasm | 2.7.8.- | HMPREF4655_RS00955 | -
TECA5SI15: isopentadecanoyl-lipoteichoic acid synthesis (n=24), linked, N-acetylglucosamine substituted | Isopentadecanoyllipoteichoic acid (n=24), linked, unsubstituted + 24 UDP-N-acetyl-alpha-D-glucosamine(2-) ⇌ 24 H+ + Isopentadecanoyllipoteichoic acid (n=24), linked, N-acetyl-D-glucosamine + 24 UDP | cytoplasm | 2.7.8.- | HMPREF4655_RS00955 | -
TECA5SI16: isohexadecanoyl-lipoteichoic acid synthesis (n=24), linked, N-acetylglucosamine substituted | Isohexadecanoyllipoteichoic acid (n=24), linked, unsubstituted + 24 UDP-N-acetyl-alpha-D-glucosamine(2-) ⇌ 24 H+ + Isohexadecanoyllipoteichoic acid (n=24), linked, N-acetyl-D-glucosamine + 24 UDP | cytoplasm | 2.7.8.- | HMPREF4655_RS00955 | -
TECA5SI17: isoheptadecanoyl-lipoteichoic acid synthesis (n=24), linked, N-acetylglucosamine substituted | Isoheptadecanoyllipoteichoic acid (n=24), linked, unsubstituted + 24 UDP-N-acetyl-alpha-D-glucosamine(2-) ⇌ 24 H+ + Isoheptadecanoyllipoteichoic acid (n=24), linked, N-acetyl-D-glucosamine + 24 UDP | cytoplasm | 2.7.8.- | HMPREF4655_RS00955 | -
UAPGR: UDP-N-acetylenolpyruvoylglucosamine reductase | H+ + NADPH + UDP-N-acetyl-3-O-(1-carboxyvinyl)-D-glucosamine → NADP+ + UDP-N-acetylmuramate | cytoplasm | 1.1.1.158 | HMPREF4655_RS00045 or WP_000894408.1 | -
UAMAS: UDP-N-acetylmuramoyl-L-alanine synthetase | L-alanine + ATP + UDP-N-acetylmuramate → ADP + H+ + phosphate + UDP-N-acetylmuramoyl-L-alanine | cytoplasm | 6.3.2.8 | HMPREF4655_RS04710 or WP_000897561.1 | -
UAMAGS: UDP-N-acetylmuramoyl-L-alanyl-D-glutamate synthetase | ATP + D-Glutamate + UDP-N-acetylmuramoyl-L-alanine → ADP + H+ + phosphate + UDP-N-acetylmuramoyl-L-alanyl-D-glutamate | cytoplasm | 6.3.2.9 | HMPREF4655_RS05365 or WP_000703407.1 | -
AMAGLL: UDP-N-acetylmuramoyl-L-alanyl-D-glutamate:L-lysine ligase | ATP + L-lysine + UDP-N-acetylmuramoyl-L-alanyl-D-glutamate ⇌ ADP + H+ + phosphate + UDP-N-acetylmuramoyl-L-alanyl-alpha-D-glutamyl-L-lysine | cytoplasm | - | HMPREF4655_RS04055 or WP_000816427.1 | -
UAAGDS: UDP-N-acetylmuramoyl-L-alanyl-D-glutamyl-meso-2,6-diaminopimelate synthetase | meso-2,6-Diaminoheptanedioate + ATP + UDP-N-acetylmuramoyl-L-alanyl-D-glutamate → ADP + H+ + phosphate + UDP-N-acetylmuramoyl-L-alanyl-D-gamma-glutamyl-meso-2,6-diaminopimelate | cytoplasm | 6.3.2.13 | HMPREF4655_RS00425 | -
UGMDDS: UDP-N-acetylmuramoyl-L-alanyl-D-glutamyl-meso-2,6-diaminopimeloyl-D-alanyl-D-alanine synthetase | D-Alanyl-D-alanine + ATP + UDP-N-acetylmuramoyl-L-alanyl-D-gamma-glutamyl-meso-2,6-diaminopimelate → ADP + H+ + phosphate + UDP-N-acetylmuramoyl-L-alanyl-D-glutamyl-meso-2,6-diaminopimeloyl-D-alanyl-D-alanine | cytoplasm | 6.3.2.15 | - | -
PAPPT3: phospho-N-acetylmuramoyl-pentapeptide-transferase (meso-2,6-diaminopimelate) | Undecaprenyl phosphate + UDP-N-acetylmuramoyl-L-alanyl-D-glutamyl-meso-2,6-diaminopimeloyl-D-alanyl-D-alanine → Undecaprenyl-diphospho-N-acetylmuramoyl-L-alanyl-D-glutamyl-meso-2,6-diaminopimeloyl-D-alanyl-D-alanine + UMP | cytoplasm | 2.7.8.13 | WP_000967136.1 or HMPREF4655_RS05370 | -
UAGPT3: UDP-N-acetylglucosamine-N-acetylmuramyl-(pentapeptide)pyrophosphoryl-undecaprenol N-acetylglucosamine transferase | UDP-N-acetyl-alpha-D-glucosamine(2-) + Undecaprenyl-diphospho-N-acetylmuramoyl-L-alanyl-D-glutamyl-meso-2,6-diaminopimeloyl-D-alanyl-D-alanine → H+ + Undecaprenyl-diphospho-N-acetylmuramoyl-(N-acetylglucosamine)-L-ala-D-glu-meso-2,6-diaminopimeloyl-D-ala-D-ala + UDP | cytoplasm | 2.4.1.227 | HMPREF4655_RS06540 or WP_000666567.1 | -
GLNSP3: glutamine synthetase (uaagmda) | ATP + Ammonium + Undecaprenyl-diphospho-N-acetylmuramoyl-(N-acetylglucosamine)-L-ala-D-glu-meso-2,6-diaminopimeloyl-D-ala-D-ala → ADP + H+ + phosphate + Undecaprenyl-diphospho-N-acetylmuramoyl-(N-acetylglucosamine)-L-alanyl-D-glutaminyl-meso-2,6-diaminopimeloyl-D-alanyl-D-alanine | cytoplasm | 6.3.1.2 | HMPREF4655_RS05280 | -
PEPGLY: Peptidoglycan subunit synthesis | Peptidoglycan polymer (n-1 subunits) + H+ + Undecaprenyl-diphospho-N-acetylmuramoyl-(N-acetylglucosamine)-L-ala-D-glu-meso-2,6-diaminopimeloyl-D-ala-D-ala → Peptidoglycan polymer (n subunits) + CO2 + Undecaprenyl diphosphate | cytoplasm | - | HMPREF4655_RS04845 | -
UDCPDP: undecaprenyl-diphosphatase | H2O + Undecaprenyl diphosphate → H+ + phosphate + Undecaprenyl phosphate | cytoplasm | 3.6.1.27 | - | -
ACGAMT: UDP-N-acetylglucosamine:undecaprenylphosphate N-acetylglucosamine -1-phosphate transferase | UDP-N-acetyl-alpha-D-glucosamine(2-) + Undecaprenyl phosphate → UMP + Undecaprenyl diphospho N-acetyl-glucosamine | cytoplasm | 2.7.8.33 | HMPREF4655_RS00955 | -
PAPPT2: phospho-N-acetylmuramoyl-pentapeptide-transferase (gamma-glutamate) | UDP-N-acetylmuramoyl-L-alanyl-gamma-D-glutamyl-L-lysyl-D-alanyl-D-alanine + Undecaprenyl phosphate → Undecaprenyl-diphospho-N-acetylmuramoyl-L-alanyl-gamma-D-glutamyl-L-lysyl-D-alanyl-D-alanine + UMP | cytoplasm | 2.7.8.13 | HMPREF4655_RS05370 or WP_000967136.1 | -
UAGPT2: UDP-N-acetylglucosamine-N-acetylmuramyl-(pentapeptide)pyrophosphoryl-undecaprenol N-acetylglucosamine transferase | Undecaprenyl-diphospho-N-acetylmuramoyl-L-alanyl-gamma-D-glutamyl-L-lysyl-D-alanyl-D-alanine + UDP-N-acetyl-alpha-D-glucosamine(2-) → H+ + Undecaprenyl-diphospho-N-acetylmuramoyl-(N-acetylglucosamine)-L-alanyl-gamma-D-glutamyl-L-lysyl-D-alanyl-D-alanine + UDP | cytoplasm | 2.4.1.227 | HMPREF4655_RS06540 or WP_000666567.1 | -
GLNSP2: glutamine synthetase (uaaGgla) | ATP + Ammonium + Undecaprenyl-diphospho-N-acetylmuramoyl-(N-acetylglucosamine)-L-alanyl-gamma-D-glutamyl-L-lysyl-D-alanyl-D-alanine → ADP + H+ + phosphate + Undecaprenyl-diphospho-N-acetylmuramoyl-(N-acetylglucosamine)-L-alanyl-D-isoglutaminyl-L-lysyl-D-alanyl-D-alanine | cytoplasm | 6.3.1.2 | HMPREF4655_RS05280 | -
UDCPDPS: Undecaprenyl diphosphate synthase | Farnesyl diphosphate + 8 Isopentenyl diphosphate → 8 Diphosphate + Undecaprenyl diphosphate | cytoplasm | 2.5.1.31 | HMPREF4655_RS06910 | -
URFGTT | 2-Octaprenyl-6-methoxy-1,4-benzoquinone + S-Adenosyl-L-methionine → 2-Octaprenyl-3-methyl-6-methoxy-1,4-benzoquinone + S-Adenosyl-L-homocysteine + H+ | cytoplasm | 2.1.1.- | 585535.5.82_13.peg | -